SRR9220772.asm1 (Gibbons-Lab/2021_microbiome_course_data): Galactose metabolism
Organism: an organism or community that the file does not name
4 reactions and 2 genes.
The model file names no subsystems; reactions are grouped by the subsystem or pathway that their identifiers have in BiGG, VMH, KEGG or MetaCyc, so a group may be only a fragment of its pathway.

- D-Galactose 6-phosphate <-> D-Tagatose 6-phosphate in the cytosol. Galactose-6-phosphate isomerase, no gene assigned.
- Beta D-Galactose -> D-Galactose in the cytosol. Aldose 1-epimerase (galactose) (EC 5.1.3.3), no gene assigned.
- Alpha-D-Galactose 1-phosphate + H+ + UTP <-> Diphosphate + UDPgalactose in the cytosol. Galactose 1 phosphate uridylyltransferase (EC 2.7.7.10, 2.7.7.64), encoded by k141_17_35.
- H2O + Raffinose -> D-Galactose + Sucrose in the cytosol. Raffinose galactohydrolase (EC 3.2.1.22), encoded by k141_22_4.

Genes: k141_17_35, k141_22_4